One subsystem of AUG15_reduced_model_CF_WT_P6_Bio143 (LewisLabUCSD/iCHO3K), a genome-scale metabolic model of an organism or community that the file does not name: 3 reactions and 2 genes.

reaction | equation | compartment | EC | gene rule | PMID
histidase | l-histidine -> ammonium + urocanate c6h5n2o2 | cytosol | - | Hal | -
Urocanase | h2o + urocanate c6h5n2o2 -> 4-imidazolone-5-propanoate | cytosol | 4.2.1.49 | Uroc1 | -
non-enzymatic | 3 h2o + 4-imidazolone-5-propanoate <-> H+ + ammonium + 4-oxoglutaramate + formate | cytosol | - | - | -

Genes: Hal, Uroc1

Subsystem: HISTIDINE METABOLISM